Transport, periplasmatic in Escherichia coli DEC8A (part 3 of 6)
Subsystem of AGORA2 Escherichia coli DEC8A, a genome-scale metabolic model of Escherichia coli DEC8A, version 2.01. It holds 1146 reactions.

- Cyanate [extracellular space] ⇌ Cyanate [periplasm]. Cyanate diffusion extracellular to periplasm, no gene assigned.
- Cyanate [periplasm] + proton [periplasm] → Cyanate [cytosol] + proton [cytosol]. Cyanate transport via proton symport, periplasmatic, no gene assigned.
- Cytidine [extracellular space] ⇌ Cytidine [periplasm]. Cytidine diffusion extracellular to periplasm, no gene assigned.
- Cytidine [periplasm] + proton [periplasm] ⇌ Cytidine [cytosol] + proton [cytosol]. Cytidine Transport in via Proton Symport, Reversible, periplasmatic, no gene assigned.
- Clonazepam [extracellular space] ⇌ Clonazepam [periplasm]. Clonazepam diffusion extracellular to periplasm, no gene assigned.
- Deaminated Amiodarone Glucuronide (M14) [extracellular space] ⇌ Deaminated Amiodarone Glucuronide (M14) [periplasm]. Deaminated Amiodarone Glucuronide (M14) diffusion extracellular to periplasm, no gene assigned.
- Deaminated Amiodarone Glucuronide (M14) [periplasm] + proton [periplasm] → Deaminated Amiodarone Glucuronide (M14) [cytosol] + proton [cytosol]. Glucuronate transport in via proton symport Deaminated Amiodarone Glucuronide (M14), periplasmatic, no gene assigned.
- Deaminated Amiodarone (M5) [cytosol] → Deaminated Amiodarone (M5) [periplasm]. beta-glucuronidase reaction product export Deaminated Amiodarone (M5), periplasmatic, no gene assigned.
- Deaminated Amiodarone (M5) [extracellular space] ⇌ Deaminated Amiodarone (M5) [periplasm]. Deaminated Amiodarone (M5) diffusion extracellular to periplasm, no gene assigned.
- 2-deoxyadenosine [extracellular space] ⇌ 2-deoxyadenosine [periplasm]. 2-deoxyadenosine diffusion extracellular to periplasm, no gene assigned.
- 2-deoxyadenosine [periplasm] + proton [periplasm] ⇌ 2-deoxyadenosine [cytosol] + proton [cytosol]. deoxyadenosine transport in via proton symport reversible, periplasmatic, no gene assigned.
- Diclofenac Acyl Glucuronide [extracellular space] ⇌ Diclofenac Acyl Glucuronide [periplasm]. Diclofenac Acyl Glucuronide diffusion extracellular to periplasm, no gene assigned.
- Diclofenac Acyl Glucuronide [periplasm] + proton [periplasm] → Diclofenac Acyl Glucuronide [cytosol] + proton [cytosol]. Glucuronate transport in via proton symport Diclofenac Acyl Glucuronide, periplasmatic, no gene assigned.
- Diclofenac [cytosol] → Diclofenac [periplasm]. beta-glucuronidase reaction product export Diclofenac, periplasmatic, no gene assigned.
- Diclofenac [extracellular space] ⇌ Diclofenac [periplasm]. Diclofenac diffusion extracellular to periplasm, no gene assigned.
- deoxycholic acid [extracellular space] ⇌ deoxycholic acid [periplasm]. deoxycholic acid diffusion extracellular to periplasm, no gene assigned.
- Deoxycytidine [extracellular space] ⇌ Deoxycytidine [periplasm]. Deoxycytidine diffusion extracellular to periplasm, no gene assigned.
- Deoxycytidine [periplasm] + proton [periplasm] ⇌ Deoxycytidine [cytosol] + proton [cytosol]. deoxycytidine transport in via proton symport reversible, periplasmatic, no gene assigned.
- Di-N-Desethylamiodarone Glucuronide Conjugate (DDEA_Glc) [extracellular space] ⇌ Di-N-Desethylamiodarone Glucuronide Conjugate (DDEA_Glc) [periplasm]. Di-N-Desethylamiodarone Glucuronide Conjugate (DDEA_Glc)  diffusion extracellular to periplasm, no gene assigned.
- Di-N-Desethylamiodarone Glucuronide Conjugate (DDEA_Glc) [periplasm] + proton [periplasm] → Di-N-Desethylamiodarone Glucuronide Conjugate (DDEA_Glc) [cytosol] + proton [cytosol]. Glucuronate transport in via proton symport Di-N-Desethylamiodarone Glucuronide Conjugate (DDEA_Glc), periplasmatic, no gene assigned.
- Di-N-Desethylamiodarone (DDEA) [cytosol] → Di-N-Desethylamiodarone (DDEA) [periplasm]. beta-glucuronidase reaction product export Di-N-Desethylamiodarone (DDEA), periplasmatic, no gene assigned.
- Di-N-Desethylamiodarone (DDEA) [extracellular space] ⇌ Di-N-Desethylamiodarone (DDEA) [periplasm]. Di-N-Desethylamiodarone (DDEA)  diffusion extracellular to periplasm, no gene assigned.
- Desmethylastemozole Glucuronide [extracellular space] ⇌ Desmethylastemozole Glucuronide [periplasm]. Desmethylastemozole Glucuronide diffusion extracellular to periplasm, no gene assigned.
- Desmethylastemozole Glucuronide [periplasm] + proton [periplasm] → Desmethylastemozole Glucuronide [cytosol] + proton [cytosol]. Glucuronate transport in via proton symport Desmethylastemozole Glucuronide, periplasmatic, no gene assigned.
- Desmethylastemizole [cytosol] → Desmethylastemizole [periplasm]. beta-glucuronidase reaction product export Desmethylastemizole, periplasmatic, no gene assigned.
- Desmethylastemizole [extracellular space] ⇌ Desmethylastemizole [periplasm]. Desmethylastemizole diffusion extracellular to periplasm, no gene assigned.
- Gemcitabine [extracellular space] ⇌ Gemcitabine [periplasm]. Gemcitabine diffusion extracellular to periplasm, no gene assigned.
- Gemcitabine + Water + proton → 2,2-Difluorodeoxyuridine + Ammonium in the periplasm. Cytidine Deaminase (Gemcitabine), periplasmatic, no gene assigned.
- 2,2-Difluorodeoxyuridine [extracellular space] ⇌ 2,2-Difluorodeoxyuridine [periplasm]. 2,2-Difluorodeoxyuridine diffusion extracellular to periplasm, no gene assigned.
- glycochenodeoxycholate [extracellular space] ⇌ glycochenodeoxycholate [periplasm]. glycochenodeoxycholate diffusion extracellular to periplasm, no gene assigned.
- Deoxyguanosine [extracellular space] ⇌ Deoxyguanosine [periplasm]. Deoxyguanosine diffusion extracellular to periplasm, no gene assigned.
- Deoxyguanosine [periplasm] + proton [periplasm] → Deoxyguanosine [cytosol] + proton [cytosol]. deoxyguanosine transport in via proton symport, periplasmatic, no gene assigned.
- 5,6-Dihydro-5-fluorouracil [extracellular space] ⇌ 5,6-Dihydro-5-fluorouracil [periplasm]. 5,6-Dihydro-5-fluorouracil diffusion extracellular to periplasm, no gene assigned.
- 5,6-Dihydro-5-fluorouracil [periplasm] ⇌ 5,6-Dihydro-5-fluorouracil [cytosol]. 5,6-Dihydro 5-Fluoro Uracil Transport via Faciliated Diffusion, periplasmatic, no gene assigned.
- 2,3-dihydroxicinnamic acid [extracellular space] ⇌ 2,3-dihydroxicinnamic acid [periplasm]. 2,3-dihydroxicinnamic acid diffusion extracellular to periplasm, no gene assigned.
- 2,3-dihydroxicinnamic acid [periplasm] + proton [periplasm] ⇌ 2,3-dihydroxicinnamic acid [cytosol] + proton [cytosol]. 2,3-dihydroxicinnamic acid transport in via proton symport reversible, periplasmatic, no gene assigned.
- 3-(2,3-Dihydroxyphenyl)propanoate [extracellular space] ⇌ 3-(2,3-Dihydroxyphenyl)propanoate [periplasm]. 3-(2,3-Dihydroxyphenyl)propanoate diffusion extracellular to periplasm, no gene assigned.
- 3-(2,3-Dihydroxyphenyl)propanoate [periplasm] + proton [periplasm] ⇌ 3-(2,3-Dihydroxyphenyl)propanoate [cytosol] + proton [cytosol]. 3-(2,3-Dihydroxyphenyl)propanoate transport in via proton symport reversible, periplasmatic, no gene assigned.
- Digoxin 16-Glucuronide [extracellular space] ⇌ Digoxin 16-Glucuronide [periplasm]. Digoxin 16-Glucuronide diffusion extracellular to periplasm, no gene assigned.
- Digoxin 16-Glucuronide [periplasm] + proton [periplasm] → Digoxin 16-Glucuronide [cytosol] + proton [cytosol]. Glucuronate transport in via proton symport Digoxin 16-Glucuronide, periplasmatic, no gene assigned.
- Digoxin [cytosol] → Digoxin [periplasm]. beta-glucuronidase reaction product export Digoxin, periplasmatic, no gene assigned.
- Digoxin [extracellular space] ⇌ Digoxin [periplasm]. Digoxin diffusion extracellular to periplasm, no gene assigned.
- Deoxyinosine [extracellular space] ⇌ Deoxyinosine [periplasm]. Deoxyinosine diffusion extracellular to periplasm, no gene assigned.
- Deoxyinosine [periplasm] + proton [periplasm] → Deoxyinosine [cytosol] + proton [cytosol]. deoxyinosine transport in via proton symport, periplasmatic, no gene assigned.
- Deleobuvir Glucuronide [extracellular space] ⇌ Deleobuvir Glucuronide [periplasm]. Deleobuvir Glucuronide diffusion extracellular to periplasm, no gene assigned.
- Deleobuvir Glucuronide [periplasm] + proton [periplasm] → Deleobuvir Glucuronide [cytosol] + proton [cytosol]. Glucuronate transport in via proton symport Deleobuvir Glucuronide, periplasmatic, no gene assigned.
- Deleobuvir [cytosol] → Deleobuvir [periplasm]. beta-glucuronidase reaction product export Deleobuvir, periplasmatic, no gene assigned.
- Deleobuvir [extracellular space] ⇌ Deleobuvir [periplasm]. Deleobuvir diffusion extracellular to periplasm, no gene assigned.
- Dimethylamine [extracellular space] ⇌ Dimethylamine [periplasm]. Dimethylamine diffusion extracellular to periplasm, no gene assigned.
- Dimethylamine [periplasm] + proton [periplasm] ⇌ Dimethylamine [cytosol] + proton [cytosol]. Dimethylamine transport via proton symport, reversible, periplasmatic, no gene assigned.
- Dimethyl sulfoxide [extracellular space] ⇌ Dimethyl sulfoxide [periplasm]. Dimethyl sulfoxide diffusion extracellular to periplasm, no gene assigned.
- Dimethyl sulfide [extracellular space] ⇌ Dimethyl sulfide [periplasm]. Dimethyl sulfide diffusion extracellular to periplasm, no gene assigned.
- 5-O-Desmethyl Donepezil [cytosol] → 5-O-Desmethyl Donepezil [periplasm]. beta-glucuronidase reaction product export 5-O-Desmethyl Donepezil, periplasmatic, no gene assigned.
- 5-O-Desmethyl Donepezil [extracellular space] ⇌ 5-O-Desmethyl Donepezil [periplasm]. 5-O-Desmethyl Donepezil diffusion extracellular to periplasm, no gene assigned.
- 6-O-Desmethyldonepezil [cytosol] → 6-O-Desmethyldonepezil [periplasm]. beta-glucuronidase reaction product export 6-O-Desmethyldonepezil, periplasmatic, no gene assigned.
- 6-O-Desmethyldonepezil [extracellular space] ⇌ 6-O-Desmethyldonepezil [periplasm]. 6-O-Desmethyldonepezil diffusion extracellular to periplasm, no gene assigned.
- Donepezil Metabolite M11 [extracellular space] ⇌ Donepezil Metabolite M11 [periplasm]. Donepezil Metabolite M11 diffusion extracellular to periplasm, no gene assigned.
- Donepezil Metabolite M11 [periplasm] + proton [periplasm] → Donepezil Metabolite M11 [cytosol] + proton [cytosol]. Glucuronate transport in via proton symport Donepezil Metabolite M11, periplasmatic, no gene assigned.
- Donepezil Metabolite M12 [extracellular space] ⇌ Donepezil Metabolite M12 [periplasm]. Donepezil Metabolite M12 diffusion extracellular to periplasm, no gene assigned.
- Donepezil Metabolite M12 [periplasm] + proton [periplasm] → Donepezil Metabolite M12 [cytosol] + proton [cytosol]. Glucuronate transport in via proton symport Donepezil Metabolite M12, periplasmatic, no gene assigned.
- Donepezil Metabolite M13 [extracellular space] ⇌ Donepezil Metabolite M13 [periplasm]. Donepezil Metabolite M13 diffusion extracellular to periplasm, no gene assigned.
- Donepezil Metabolite M13 [periplasm] + proton [periplasm] → Donepezil Metabolite M13 [cytosol] + proton [cytosol]. Glucuronate transport in via proton symport Donepezil Metabolite M13, periplasmatic, no gene assigned.
- Donepezil Metabolite M14 [extracellular space] ⇌ Donepezil Metabolite M14 [periplasm]. Donepezil Metabolite M14 diffusion extracellular to periplasm, no gene assigned.
- Donepezil Metabolite M14 [periplasm] + proton [periplasm] → Donepezil Metabolite M14 [cytosol] + proton [cytosol]. Glucuronate transport in via proton symport Donepezil Metabolite M14, periplasmatic, no gene assigned.
- Donepezil Metabolite M9 [cytosol] → Donepezil Metabolite M9 [periplasm]. beta-glucuronidase reaction product export Donepezil Metabolite M9, periplasmatic, no gene assigned.
- Donepezil Metabolite M9 [extracellular space] ⇌ Donepezil Metabolite M9 [periplasm]. Donepezil Metabolite M9 diffusion extracellular to periplasm, no gene assigned.
- Etravarine Dihydroxylated Glucuronide [extracellular space] ⇌ Etravarine Dihydroxylated Glucuronide [periplasm]. Etravarine Dihydroxylated Glucuronide diffusion extracellular to periplasm, no gene assigned.
- Etravarine Dihydroxylated Glucuronide [periplasm] + proton [periplasm] → Etravarine Dihydroxylated Glucuronide [cytosol] + proton [cytosol]. Glucuronate transport in via proton symport Etravarine Dihydroxylated Glucuronide, periplasmatic, no gene assigned.
- Etravarine Dihydroxylated (M4, M5, M6) [cytosol] → Etravarine Dihydroxylated (M4, M5, M6) [periplasm]. beta-glucuronidase reaction product export Etravarine Dihydroxylated (M4  M5  M6), periplasmatic, no gene assigned.
- Etravarine Dihydroxylated (M4, M5, M6) [extracellular space] ⇌ Etravarine Dihydroxylated (M4, M5, M6) [periplasm]. Etravarine Dihydroxylated (M4, M5, M6) diffusion extracellular to periplasm, no gene assigned.
- Dihydroxyvoriconazole Glucuronide [extracellular space] ⇌ Dihydroxyvoriconazole Glucuronide [periplasm]. Dihydroxyvoriconazole Glucuronide diffusion extracellular to periplasm, no gene assigned.
- Dihydroxyvoriconazole Glucuronide [periplasm] + proton [periplasm] → Dihydroxyvoriconazole Glucuronide [cytosol] + proton [cytosol]. Glucuronate transport in via proton symport Dihydroxyvoriconazole Glucuronide, periplasmatic, no gene assigned.
- Dihydroxyvoriconazole [cytosol] → Dihydroxyvoriconazole [periplasm]. beta-glucuronidase reaction product export Dihydroxyvoriconazole, periplasmatic, no gene assigned.
- Dihydroxyvoriconazole [extracellular space] ⇌ Dihydroxyvoriconazole [periplasm]. Dihydroxyvoriconazole diffusion extracellular to periplasm, no gene assigned.
- 2-deoxy-D-ribose [extracellular space] ⇌ 2-deoxy-D-ribose [periplasm]. 2-deoxy-D-ribose diffusion extracellular to periplasm, no gene assigned.
- ATP [cytosol] + 2-deoxy-D-ribose [periplasm] + Water [cytosol] → ADP [cytosol] + 2-deoxy-D-ribose [cytosol] + proton [cytosol] + hydrogenphosphate [cytosol]. Deoxyribose transport via ABC system, periplasmatic, no gene assigned.
- Deoxyuridine [extracellular space] ⇌ Deoxyuridine [periplasm]. Deoxyuridine diffusion extracellular to periplasm, no gene assigned.
- Deoxyuridine [periplasm] + proton [periplasm] → Deoxyuridine [cytosol] + proton [cytosol]. deoxyuridine transport in via proton symport, periplasmatic, no gene assigned.
- Dextrorphan O-Glucuronide [extracellular space] ⇌ Dextrorphan O-Glucuronide [periplasm]. Dextrorphan O-Glucuronide diffusion extracellular to periplasm, no gene assigned.
- Dextrorphan O-Glucuronide [periplasm] + proton [periplasm] → Dextrorphan O-Glucuronide [cytosol] + proton [cytosol]. Glucuronate transport in via proton symport Dextrorphan O-Glucuronide, periplasmatic, no gene assigned.
- Dextrorphan [cytosol] → Dextrorphan [periplasm]. beta-glucuronidase reaction product export Dextrorphan, periplasmatic, no gene assigned.
- Dextrorphan [extracellular space] ⇌ Dextrorphan [periplasm]. Dextrorphan diffusion extracellular to periplasm, no gene assigned.
- Efavirenz Glucuronide [extracellular space] ⇌ Efavirenz Glucuronide [periplasm]. Efavirenz Glucuronide diffusion extracellular to periplasm, no gene assigned.
- Efavirenz Glucuronide [periplasm] + proton [periplasm] → Efavirenz Glucuronide [cytosol] + proton [cytosol]. Glucuronate transport in via proton symport Efavirenz Glucuronide, periplasmatic, no gene assigned.
- Efavirenz [cytosol] → Efavirenz [periplasm]. beta-glucuronidase reaction product export Efavirenz, periplasmatic, no gene assigned.
- Efavirenz [extracellular space] ⇌ Efavirenz [periplasm]. Efavirenz diffusion extracellular to periplasm, no gene assigned.
- Eltrombopag Glucuronide (M2) [extracellular space] ⇌ Eltrombopag Glucuronide (M2) [periplasm]. Eltrombopag Glucuronide (M2) diffusion extracellular to periplasm, no gene assigned.
- Eltrombopag Glucuronide (M2) [periplasm] + proton [periplasm] → Eltrombopag Glucuronide (M2) [cytosol] + proton [cytosol]. Glucuronate transport in via proton symport Eltrombopag Glucuronide (M2), periplasmatic, no gene assigned.
- Eltrombopag M3 (Glucuronide Conjugate) [extracellular space] ⇌ Eltrombopag M3 (Glucuronide Conjugate) [periplasm]. Eltrombopag M3 (Glucuronide Conjugate) diffusion extracellular to periplasm, no gene assigned.
- Eltrombopag M3 (Glucuronide Conjugate) [periplasm] + proton [periplasm] → Eltrombopag M3 (Glucuronide Conjugate) [cytosol] + proton [cytosol]. Glucuronate transport in via proton symport Eltrombopag M3 (Glucuronide Conjugate), periplasmatic, no gene assigned.
- Eltrombopag M4 (Glucuronide Conjugate) [extracellular space] ⇌ Eltrombopag M4 (Glucuronide Conjugate) [periplasm]. Eltrombopag M4 (Glucuronide Conjugate) diffusion extracellular to periplasm, no gene assigned.
- Eltrombopag M4 (Glucuronide Conjugate) [periplasm] + proton [periplasm] → Eltrombopag M4 (Glucuronide Conjugate) [cytosol] + proton [cytosol]. Glucuronate transport in via proton symport Eltrombopag M4 (Glucuronide Conjugate), periplasmatic, no gene assigned.
- Eltrombopag [cytosol] → Eltrombopag [periplasm]. beta-glucuronidase reaction product export Eltrombopag, periplasmatic, no gene assigned.
- Eltrombopag [extracellular space] ⇌ Eltrombopag [periplasm]. Eltrombopag diffusion extracellular to periplasm, no gene assigned.
- 17beta-estradiol 3-glucosiduronic acid [extracellular space] ⇌ 17beta-estradiol 3-glucosiduronic acid [periplasm]. 17beta-estradiol 3-glucosiduronic acid diffusion extracellular to periplasm, no gene assigned.
- 17beta-estradiol 3-glucosiduronic acid [periplasm] + proton [periplasm] → 17beta-estradiol 3-glucosiduronic acid [cytosol] + proton [cytosol]. Glucuronate transport in via proton symport estradiol-17-glucuronide, periplasmatic, no gene assigned.
- Estradiol c [cytosol] → Estradiol c [periplasm]. beta-glucuronidase reaction product export estradiol, periplasmatic, no gene assigned.
- Estradiol c [extracellular space] ⇌ Estradiol c [periplasm]. estradiol diffusion extracellular to periplasm, no gene assigned.
- 16-Glucuronide-estriol [extracellular space] ⇌ 16-Glucuronide-estriol [periplasm]. 16-Glucuronide-estriol diffusion extracellular to periplasm, no gene assigned.
- 16-Glucuronide-estriol [periplasm] + proton [periplasm] → 16-Glucuronide-estriol [cytosol] + proton [cytosol]. Glucuronate transport in via proton symport estriol-16-glucuronide, periplasmatic, no gene assigned.
- Estriol c [cytosol] → Estriol c [periplasm]. beta-glucuronidase reaction product export estriol, periplasmatic, no gene assigned.
- Estriol c [extracellular space] ⇌ Estriol c [periplasm]. estriol diffusion extracellular to periplasm, no gene assigned.
- estrone 3-glucosiduronic acid [extracellular space] ⇌ estrone 3-glucosiduronic acid [periplasm]. estrone 3-glucosiduronic acid diffusion extracellular to periplasm, no gene assigned.
- estrone 3-glucosiduronic acid [periplasm] + proton [periplasm] → estrone 3-glucosiduronic acid [cytosol] + proton [cytosol]. Glucuronate transport in via proton symport Estrone-3-glucuronide, periplasmatic, no gene assigned.
- Estrone cytosol [extracellular space] ⇌ Estrone cytosol [periplasm]. estrone diffusion extracellular to periplasm, no gene assigned.
- Estrone cytosol [cytosol] → Estrone cytosol [periplasm]. beta-glucuronidase reaction product export estrone, periplasmatic, no gene assigned.
- Ethanolamine [extracellular space] ⇌ Ethanolamine [periplasm]. etha[c] diffusion extracellular to periplasm, no gene assigned.
- Ethanolamine [periplasm] + proton [periplasm] → Ethanolamine [cytosol] + proton [cytosol]. Ethanolamine transport in via proton symport, periplasmatic, no gene assigned.
- ethanesulfonate [extracellular space] ⇌ ethanesulfonate [periplasm]. ethanesulfonate diffusion extracellular to periplasm, no gene assigned.
- ATP [cytosol] + ethanesulfonate [periplasm] + Water [cytosol] → ADP [cytosol] + ethanesulfonate [cytosol] + proton [cytosol] + hydrogenphosphate [cytosol]. ethanesulfonate transport via ABC system, periplasmatic, no gene assigned.
- Ethanol [extracellular space] ⇌ Ethanol [periplasm]. ethanol diffusion extracellular to periplasm, no gene assigned.
- Ethanol [periplasm] + proton [periplasm] ⇌ Ethanol [cytosol] + proton [cytosol]. ethanol reversible transport via proton symport, periplasmatic, no gene assigned.
- Ezetimibe Glucuronide [extracellular space] ⇌ Ezetimibe Glucuronide [periplasm]. Ezetimibe Glucuronide diffusion extracellular to periplasm, no gene assigned.
- Ezetimibe Glucuronide [periplasm] + proton [periplasm] → Ezetimibe Glucuronide [cytosol] + proton [cytosol]. Glucuronate transport in via proton symport Ezetimibe Glucuronide, periplasmatic, no gene assigned.
- Ezetimibe [cytosol] → Ezetimibe [periplasm]. beta-glucuronidase reaction product export Ezetimibe, periplasmatic, no gene assigned.
- Ezetimibe [extracellular space] ⇌ Ezetimibe [periplasm]. Ezetimibe diffusion extracellular to periplasm, no gene assigned.
- formaldehyde [extracellular space] ⇌ formaldehyde [periplasm]. formaldehyde diffusion extracellular to periplasm, no gene assigned.
- formaldehyde [periplasm] ⇌ formaldehyde [cytosol]. Free Diffusion, periplasmatic, no gene assigned.
- 5-Fluorocytosine [extracellular space] ⇌ 5-Fluorocytosine [periplasm]. 5-Fluorocytosine diffusion extracellular to periplasm, no gene assigned.
- 5-Fluorocytosine [periplasm] ⇌ 5-Fluorocytosine [cytosol]. 5-fluorocytosine transport via Faciliated Diffusion, periplasmatic, no gene assigned.
- Fe2+ [extracellular space] ⇌ Fe2+ [periplasm]. Fe2+ diffusion extracellular to periplasm, no gene assigned.
- ATP [cytosol] + Fe2+ [periplasm] + Water [cytosol] → ADP [cytosol] + Fe2+ [cytosol] + proton [cytosol] + hydrogenphosphate [cytosol]. iron (II) transport via ABC system, periplasmatic, no gene assigned.
- Fe3+ [extracellular space] ⇌ Fe3+ [periplasm]. Fe3+ diffusion extracellular to periplasm, no gene assigned.
- ATP [cytosol] + Fe3+ [periplasm] + Water [cytosol] → ADP [cytosol] + Fe3+ [cytosol] + proton [cytosol] + hydrogenphosphate [cytosol]. iron (III) transport via ABC system, periplasmatic (EC 3.6.3.30), no gene assigned.
- Fe3+ [periplasm] → Fe3+ [cytosol]. iron III transport, periplasmatic, no gene assigned.
- Ferrichrome [extracellular space] ⇌ Ferrichrome [periplasm]. Ferrichrome diffusion extracellular to periplasm, no gene assigned.
- ATP [cytosol] + Ferrichrome [periplasm] + Water [cytosol] → ADP [cytosol] + Ferrichrome [cytosol] + proton [cytosol] + hydrogenphosphate [cytosol]. Ferrichrome transport via ABC module, periplasmatic (EC 3.6.3.34), no gene assigned.
- Folate [cytosol] → Folate [periplasm]. Folate secretion, periplasmatic, no gene assigned.
- Folate [extracellular space] ⇌ Folate [periplasm]. Folate diffusion extracellular to periplasm, no gene assigned.
- Formate [extracellular space] ⇌ Formate [periplasm]. Formate diffusion extracellular to periplasm, no gene assigned.
- Formate [periplasm] + proton [periplasm] ⇌ Formate [cytosol] + proton [cytosol]. formate transport in via proton symport, periplasmatic, no gene assigned.
- D-Fructuronate [extracellular space] ⇌ D-Fructuronate [periplasm]. D-Fructuronate diffusion extracellular to periplasm, no gene assigned.
- D-Fructuronate [periplasm] + proton [periplasm] ⇌ D-Fructuronate [cytosol] + proton [cytosol]. D-fructuronate transport via proton symport, reversible, periplasmatic, no gene assigned.
- D-Fructose [extracellular space] ⇌ D-Fructose [periplasm]. D-Fructose diffusion extracellular to periplasm, no gene assigned.
- D-Fructose [periplasm] + Phosphoenolpyruvate [cytosol] → D-Fructose 1-phosphate [cytosol] + Pyruvate [cytosol]. D-fructose transport via PEP:Pyr PTS, periplasmatic, no gene assigned.
- L-Fucose 1-phosphate [extracellular space] ⇌ L-Fucose 1-phosphate [periplasm]. L-Fucose 1-phosphate diffusion extracellular to periplasm, no gene assigned.
- L-Fucose 1-phosphate [periplasm] + 2 hydrogenphosphate [cytosol] ⇌ L-Fucose 1-phosphate [cytosol] + 2 hydrogenphosphate [periplasm]. Fucose 1-phosphate transport via phosphate antiport, periplasmatic, no gene assigned.
- Fumarate [extracellular space] ⇌ Fumarate [periplasm]. Fumarate diffusion extracellular to periplasm, no gene assigned.
- Fumarate [periplasm] + 2 proton [periplasm] → Fumarate [cytosol] + 2 proton [cytosol]. Fumarate transport via proton symport (2 H), periplasmatic, no gene assigned.
- Fumarate [cytosol] ⇌ Fumarate [periplasm]. Fumarate transport via diffusion, periplasmatic, no gene assigned.
- Fumarate [periplasm] + proton [periplasm] → Fumarate [cytosol] + proton [cytosol]. fumarate irreversible transport via symport, periplasmatic, no gene assigned.
- fluvstatin-glucuronide [extracellular space] ⇌ fluvstatin-glucuronide [periplasm]. fluvstatin-glucuronide diffusion extracellular to periplasm, no gene assigned.
- fluvstatin-glucuronide [periplasm] + proton [periplasm] → fluvstatin-glucuronide [cytosol] + proton [cytosol]. Glucuronate transport in via proton symport fluvstatin-glucuronide, periplasmatic, no gene assigned.
- des-isopropyl-dihydro-fluvastatin-tetranor-glucuronide [extracellular space] ⇌ des-isopropyl-dihydro-fluvastatin-tetranor-glucuronide [periplasm]. des-isopropyl-dihydro-fluvastatin-tetranor-glucuronide diffusion extracellular to periplasm, no gene assigned.
- des-isopropyl-dihydro-fluvastatin-tetranor-glucuronide [periplasm] + proton [periplasm] → des-isopropyl-dihydro-fluvastatin-tetranor-glucuronide [cytosol] + proton [cytosol]. Glucuronate transport in via proton symport des-isopropyl-dihydro-fluvastatin-tetranor-glucuronide, periplasmatic, no gene assigned.
- des-isopropyl-dihydro-fluvastatin-tetranor [cytosol] → des-isopropyl-dihydro-fluvastatin-tetranor [periplasm]. beta-glucuronidase reaction product export des-isopropyl-dihydro-fluvastatin-tetranor, periplasmatic, no gene assigned.
- des-isopropyl-dihydro-fluvastatin-tetranor [extracellular space] ⇌ des-isopropyl-dihydro-fluvastatin-tetranor [periplasm]. des-isopropyl-dihydro-fluvastatin-tetranor diffusion extracellular to periplasm, no gene assigned.
- fluvastatin [cytosol] → fluvastatin [periplasm]. beta-glucuronidase reaction product export fluvastatin, periplasmatic, no gene assigned.
- fluvastatin [extracellular space] ⇌ fluvastatin [periplasm]. fluvastatin diffusion extracellular to periplasm, no gene assigned.
- D-Glucose 6-phosphate [extracellular space] ⇌ D-Glucose 6-phosphate [periplasm]. D-Glucose 6-phosphate diffusion extracellular to periplasm, no gene assigned.
- D-Glucose 6-phosphate [periplasm] + 2 hydrogenphosphate [cytosol] → D-Glucose 6-phosphate [cytosol] + 2 hydrogenphosphate [periplasm]. Glucose-6-phosphate transport via phosphate antiport, periplasmatic, no gene assigned.
- D-Galactonate [extracellular space] ⇌ D-Galactonate [periplasm]. D-Galactonate diffusion extracellular to periplasm, no gene assigned.
- D-Galactonate [periplasm] + proton [periplasm] ⇌ D-Galactonate [cytosol] + proton [cytosol]. D-galactonate transport via proton symport, reversible, periplasmatic, no gene assigned.
- D-Galactarate [extracellular space] ⇌ D-Galactarate [periplasm]. D-Galactarate diffusion extracellular to periplasm, no gene assigned.
- D-Galactarate [periplasm] + proton [periplasm] ⇌ D-Galactarate [cytosol] + proton [cytosol]. galactarate transport in via proton symport, periplasmatic, no gene assigned.
- galactitol [extracellular space] ⇌ galactitol [periplasm]. galactitol diffusion extracellular to periplasm, no gene assigned.
- galactitol [periplasm] + Phosphoenolpyruvate [cytosol] → Galactitol 1-phosphate [cytosol] + Pyruvate [cytosol]. Galactitol transport via PEP:Pyr PTS, periplasmatic, no gene assigned.
- D-Galacturonate [cytosol] + proton [cytosol] ⇌ D-Galacturonate [periplasm] + proton [periplasm]. galacturonate transport in via proton symport, periplasmatic, no gene assigned.
- D-Galacturonate [extracellular space] ⇌ D-Galacturonate [periplasm]. D-Galacturonate diffusion extracellular to periplasm, no gene assigned.
- D-Galactose [extracellular space] ⇌ D-Galactose [periplasm]. D-Galactose diffusion extracellular to periplasm, no gene assigned.
- ATP [cytosol] + D-Galactose [periplasm] + Water [cytosol] → ADP [cytosol] + D-Galactose [cytosol] + proton [cytosol] + hydrogenphosphate [cytosol]. D-galactose transport via ABC system, periplasmatic (EC 3.6.3.17), no gene assigned.
- D-Galactose [periplasm] ⇌ D-Galactose [cytosol]. Galactose Transport (Uniport), periplasmatic, no gene assigned.
- D-Galactose [periplasm] + 2 proton [periplasm] → D-Galactose [cytosol] + 2 proton [cytosol]. D-Galactose Transport via Proton Symport, periplasmatic, no gene assigned.
- D-Glucosamine [extracellular space] ⇌ D-Glucosamine [periplasm]. D-Glucosamine diffusion extracellular to periplasm, no gene assigned.
- D-Glucosamine [periplasm] + Phosphoenolpyruvate [cytosol] → D-Glucosamine 6-phosphate [cytosol] + Pyruvate [cytosol]. D-glucosamine transport via PEP:Pyr PTS, periplasmatic, no gene assigned.
- gamma-butyrobetaine [cytosol] → gamma-butyrobetaine [periplasm]. gamma-butyrobetaine transport, periplasmatic, no gene assigned.
- glycocholate [extracellular space] ⇌ glycocholate [periplasm]. Glycocholate diffusion extracellular to periplasm, no gene assigned.
- glucuronide-conjugate of 3-methoxy-acetaminophen [extracellular space] ⇌ glucuronide-conjugate of 3-methoxy-acetaminophen [periplasm]. glucuronide-conjugate of 3-methoxy-acetaminophen diffusion extracellular to periplasm, no gene assigned.
- glucuronide-conjugate of 3-methoxy-acetaminophen [periplasm] + proton [periplasm] → glucuronide-conjugate of 3-methoxy-acetaminophen [cytosol] + proton [cytosol]. Glucuronate transport in via proton symport glucuronide-conjugate of 3-methoxy-acetaminophen, periplasmatic, no gene assigned.
- D-gluconate [extracellular space] ⇌ D-gluconate [periplasm]. D-gluconate diffusion extracellular to periplasm, no gene assigned.
- D-gluconate [periplasm] + proton [periplasm] ⇌ D-gluconate [cytosol] + proton [cytosol]. D-gluconate transport via proton symport, reversible, periplasmatic, no gene assigned.
- D-glucarate(2-) [extracellular space] ⇌ D-glucarate(2-) [periplasm]. D-glucarate(2-) diffusion extracellular to periplasm, no gene assigned.
- D-glucarate(2-) [periplasm] + proton [periplasm] ⇌ D-glucarate(2-) [cytosol] + proton [cytosol]. glucarate transport in via proton symport, periplasmatic, no gene assigned.
- D-glucuronate [extracellular space] ⇌ D-glucuronate [periplasm]. D-glucuronate diffusion extracellular to periplasm, no gene assigned.
- D-glucuronate [periplasm] + proton [periplasm] ⇌ D-glucuronate [cytosol] + proton [cytosol]. glucuronate transport in via proton symport, periplasmatic, no gene assigned.
- D-glucose [extracellular space] ⇌ D-glucose [periplasm]. D-glucose diffusion extracellular to periplasm, no gene assigned.
- ATP [cytosol] + D-glucose [periplasm] + Water [cytosol] → ADP [cytosol] + D-glucose [cytosol] + proton [cytosol] + hydrogenphosphate [cytosol]. D-glucose transport via ABC system, periplasmatic (EC 3.6.3.17), no gene assigned.
- D-glucose [periplasm] + Phosphoenolpyruvate [cytosol] → D-Glucose 6-phosphate [cytosol] + Pyruvate [cytosol]. D-glucose transport via PEP:Pyr PTS, periplasmatic, no gene assigned.
- L-glutamine [extracellular space] ⇌ L-glutamine [periplasm]. L-glutamine diffusion extracellular to periplasm, no gene assigned.
- ATP [cytosol] + L-glutamine [periplasm] + Water [cytosol] → ADP [cytosol] + L-glutamine [cytosol] + proton [cytosol] + hydrogenphosphate [cytosol]. L-glutamine transport via ABC system, periplasmatic (EC 3.6.3.21), no gene assigned.
- L-glutamine [periplasm] + proton [periplasm] ⇌ L-glutamine [cytosol] + proton [cytosol]. L-glutamine reversible transport via proton symport, periplasmatic, no gene assigned.
- Galantamine Glucuronide [extracellular space] ⇌ Galantamine Glucuronide [periplasm]. Galantamine Glucuronide diffusion extracellular to periplasm, no gene assigned.
- Galantamine Glucuronide [periplasm] + proton [periplasm] → Galantamine Glucuronide [cytosol] + proton [cytosol]. Glucuronate transport in via proton symport Galantamine Glucuronide, periplasmatic, no gene assigned.
- Galantamine [cytosol] → Galantamine [periplasm]. beta-glucuronidase reaction product export Galantamine, periplasmatic, no gene assigned.
- Galantamine [extracellular space] ⇌ Galantamine [periplasm]. Galantamine diffusion extracellular to periplasm, no gene assigned.
- L-glutamate [extracellular space] ⇌ L-glutamate [periplasm]. L-glutamate diffusion extracellular to periplasm, no gene assigned.
- ATP [cytosol] + L-glutamate [periplasm] + Water [cytosol] → ADP [cytosol] + L-glutamate [cytosol] + proton [cytosol] + hydrogenphosphate [cytosol]. L-glutamate transport via ABC system, periplasmatic (EC 3.6.3.21), no gene assigned.
- L-glutamate [periplasm] + proton [periplasm] → L-glutamate [cytosol] + proton [cytosol]. L-glutamate transport in via proton symport, periplasmatic, no gene assigned.
- L-glutamate [periplasm] + Sodium [periplasm] → L-glutamate [cytosol] + Sodium [cytosol]. Major Facilitator (Mfs) Tcdb:2.A.18.6.3, periplasmatic, no gene assigned.
- Glycyl-L-asparagine [extracellular space] ⇌ Glycyl-L-asparagine [periplasm]. Glycyl-L-asparagine diffusion extracellular to periplasm, no gene assigned.
- ATP [cytosol] + Glycyl-L-asparagine [periplasm] + Water [cytosol] → ADP [cytosol] + Glycyl-L-asparagine [cytosol] + proton [cytosol] + hydrogenphosphate [cytosol]. Glycyl-L-asparagine transport via ABC system, periplasmatic, no gene assigned.
- Glycyl-L-aspartate [extracellular space] ⇌ Glycyl-L-aspartate [periplasm]. Glycyl-L-aspartate diffusion extracellular to periplasm, no gene assigned.
- ATP [cytosol] + Glycyl-L-aspartate [periplasm] + Water [cytosol] → ADP [cytosol] + Glycyl-L-aspartate [cytosol] + proton [cytosol] + hydrogenphosphate [cytosol]. Glycyl-L-aspartate transport via ABC system, periplasmatic, no gene assigned.
- glycine betaine [extracellular space] ⇌ glycine betaine [periplasm]. glycine betaine diffusion extracellular to periplasm, no gene assigned.
- ATP [cytosol] + glycine betaine [periplasm] + Water [cytosol] → ADP [cytosol] + glycine betaine [cytosol] + proton [cytosol] + hydrogenphosphate [cytosol]. Glycine betaine transport via ABC system, periplasmatic, no gene assigned.
- glycine betaine [periplasm] + proton [periplasm] ⇌ glycine betaine [cytosol] + proton [cytosol]. Glycine betaine transport via proton symport, reversible, periplasmatic, no gene assigned.